Reactions with no subsystem in Komagataella phaffii GS115 (part 81 of 128)
Subsystem of modelPP_Inulinase (edkerk/pcSecYeastSpecies), a genome-scale metabolic model of Komagataella phaffii GS115. It holds 18092 reactions and 849 genes.

14365. PAS_chr4_0198_M8_s_COPII_normal_ERGL1A_sec_Sec12p_Sar1p_Shl23p_Lst1p_Erv29p_Bet1p_Bos1p_complex Pre budding complex forming for soluble proteins (PAS_chr4_0198_COPII_normal_ERGL1A_sec_Sec12p_Sar1p_Shl23p_Lst1p_Erv29p_Bet1p_Bos1p_complex)
   H2O + GTP + PAS_chr4_0198_M8 → Phosphate + H+ + GDP + PAS_chr4_0198_M8_COP_coated  (endoplasmic reticulum)

14366. PAS chr4 0198 M9 ERAD misfold sec Kar2p complex (PAS_chr4_0198_misfold_ERAD_sec_Kar2p_complex)
   5 ATP + 5 H2O + PAS_chr4_0198_M9 → 5 ADP + 5 Phosphate + 5 H+ + PAS_chr4_0198_M9_misf  (endoplasmic reticulum)

14367. PAS chr4 0198 M9 ERAD2B (PAS_chr4_0198_ERAD2B)
   PAS_chr4_0198_M9_misf → PAS_chr4_0198_M9_misf_G1  (endoplasmic reticulum)

14368. PAS_chr4_0198_M9_ER demanosylation_s_ERAD3A_sec_Mns1p_complex (PAS_chr4_0198_ERAD3A_sec_Mns1p_complex)
   H2O + PAS_chr4_0198_M9_misf_G1 → D-Mannose + PAS_chr4_0198_M9_misf_G2  (endoplasmic reticulum)

14369. PAS_chr4_0198_M9_ERNG_FL_NG_Htm1p_Pdi1P complex ER demanosylation (PAS_chr4_0198_ERAD4A_sec_Mnl1p_Pdi1p_complex)
   H2O + PAS_chr4_0198_M9_misf_G2 → D-Mannose + PAS_chr4_0198_M9_misf_G3  (endoplasmic reticulum)

14370. PAS chr4 0198 M9 GPImisfoldII (PAS_chr4_0198_ERAD5B)
   PAS_chr4_0198_M9_misf_G3 → PAS_chr4_0198_M9_misf_G4  (endoplasmic reticulum)

14371. PAS_chr4_0198_M9_Survaliancecplx formation of misfoled protein_Yos9p_Hrd3p_Hrd1p_Usa1p_Der1p (PAS_chr4_0198_ERADL_sec_Ubc6p_Ubc7p_Yos9p_Hrd1p_Hrd3p_Der1p_Usa1p_complex)
   PAS_chr4_0198_M9_misf_G4 → PAS_chr4_0198_M9_misf_G5  (endoplasmic reticulum)

14372. PAS chr4 0198 M9 cycle accumulation (PAS_chr4_0198_cycle_accumulation)
   PAS_chr4_0198_M9_misf → PAS_chr4_0198_M9_misf2  (endoplasmic reticulum)

14373. PAS chr4 0198 M9 cycle accumulation sec acc kar2p complex (PAS_chr4_0198_cycle_accumulation_sec_acc_Kar2p_complex)
   50 ATP + 50 H2O + PAS_chr4_0198_M9_misf2 → 50 ADP + 50 Phosphate + 50 H+ + PAS_chr4_0198_M9_misfolding_acc  (endoplasmic reticulum)

14374. PAS_chr4_0212 folding into c (PAS_chr4_0212_folding_c)
   PAS_chr4_0212_peptide → PAS_chr4_0212_folding  (cytoplasm)

14375. PAS_chr4_0212 Misfolding (PAS_chr4_0212_misfold_c)
   PAS_chr4_0212_folding → PAS_chr4_0212_misfolding  (cytoplasm)

14376. PAS_chr4_0212 Misfolding (PAS_chr4_0212_degradation_misfolding_c)
   PAS_chr4_0212_misfolding → PAS_chr4_0212_subunit  (cytoplasm)

14377. r_PAS_chr4_0212_subunit_degradation
   282 H2O + 282 ATP + PAS_chr4_0212_subunit → 282 H+ + 282 Phosphate + 3 L-Glutamine + 17 L-Glutamate + 282 ADP + 2 L-Methionine + 15 L-Serine + 20 L-Alanine + 13 L-Aspartate + 19 Glycine + 11 L-Asparagine + 9 L-Arginine + L-Tryptophan + 11 L-Phenylalanine + 20 L-Lysine + 6 L-Tyrosine + 6 L-Threonine + 20 L-Leucine + L-Histidine + 26 L-Valine + 6 L-Proline + 12 L-Isoleucine  (cytoplasm)

14378. PAS_chr4_0226 folding into c (PAS_chr4_0226_folding_c)
   PAS_chr4_0226_peptide → PAS_chr4_0226_folding  (cytoplasm)

14379. PAS_chr4_0226 Misfolding (PAS_chr4_0226_misfold_c)
   PAS_chr4_0226_folding → PAS_chr4_0226_misfolding  (cytoplasm)

14380. PAS_chr4_0226 Misfolding (PAS_chr4_0226_degradation_misfolding_c)
   PAS_chr4_0226_misfolding → PAS_chr4_0226_subunit  (cytoplasm)

14381. r_PAS_chr4_0226_subunit_degradation
   512 H2O + 512 ATP + PAS_chr4_0226_subunit → 512 H+ + 512 Phosphate + 16 L-Glutamine + 35 L-Glutamate + 512 ADP + 6 L-Methionine + 16 L-Serine + 31 L-Alanine + 21 L-Aspartate + 28 Glycine + 16 L-Asparagine + 18 L-Arginine + 3 L-Tryptophan + 13 L-Phenylalanine + 38 L-Lysine + 10 L-Tyrosine + 17 L-Threonine + 3 L-Cysteine + 35 L-Leucine + 6 L-Histidine + 28 L-Valine + 20 L-Proline + 35 L-Isoleucine  (cytoplasm)

14382. PAS_chr4_0233 folding into c (PAS_chr4_0233_folding_c)
   PAS_chr4_0233_peptide → PAS_chr4_0233_folding  (cytoplasm)

14383. PAS_chr4_0233 Misfolding (PAS_chr4_0233_misfold_c)
   PAS_chr4_0233_folding → PAS_chr4_0233_misfolding  (cytoplasm)

14384. PAS_chr4_0233 Misfolding (PAS_chr4_0233_degradation_misfolding_c)
   PAS_chr4_0233_misfolding → PAS_chr4_0233_subunit  (cytoplasm)

14385. r_PAS_chr4_0233_subunit_degradation
   925 H2O + 925 ATP + PAS_chr4_0233_subunit → 925 H+ + 925 Phosphate + 26 L-Glutamine + 46 L-Glutamate + 925 ADP + 17 L-Methionine + 52 L-Serine + 41 L-Alanine + 42 L-Aspartate + 44 Glycine + 29 L-Asparagine + 42 L-Arginine + 11 L-Tryptophan + 28 L-Phenylalanine + 30 L-Lysine + 28 L-Tyrosine + 46 L-Threonine + 16 L-Cysteine + 71 L-Leucine + 17 L-Histidine + 46 L-Valine + 33 L-Proline + 48 L-Isoleucine  (cytoplasm)

14386. PAS_chr4_0247 folding into c (PAS_chr4_0247_folding_c)
   PAS_chr4_0247_peptide → PAS_chr4_0247_folding  (cytoplasm)

14387. PAS_chr4_0247 Misfolding (PAS_chr4_0247_misfold_c)
   PAS_chr4_0247_folding → PAS_chr4_0247_misfolding  (cytoplasm)

14388. PAS_chr4_0247 Misfolding (PAS_chr4_0247_degradation_misfolding_c)
   PAS_chr4_0247_misfolding → PAS_chr4_0247_subunit  (cytoplasm)

14389. r_PAS_chr4_0247_subunit_degradation
   274 H2O + 274 ATP + PAS_chr4_0247_subunit → 274 H+ + 274 Phosphate + 11 L-Glutamine + 12 L-Glutamate + 274 ADP + 6 L-Methionine + 20 L-Serine + 6 L-Alanine + 12 L-Aspartate + 15 Glycine + 7 L-Asparagine + 11 L-Arginine + 6 L-Phenylalanine + 14 L-Lysine + 11 L-Tyrosine + 6 L-Threonine + 2 L-Cysteine + 28 L-Leucine + 5 L-Histidine + 11 L-Valine + 12 L-Proline + 17 L-Isoleucine  (cytoplasm)

14390. PAS_chr4_0254_Post_translation_PSTA_sec_RAC_complex
   PAS_chr4_0254_peptide → PAS_chr4_0254_translocate_1  (cytoplasm)

14391. PAS_chr4_0254_Post_translation_PSTA_sec_Ssa1_Ydj1_Snl1_complex
   H2O + ATP + PAS_chr4_0254_translocate_1 → H+ + Phosphate + ADP + PAS_chr4_0254_translocate_2  (cytoplasm)

14392. PAS_chr4_0254_Post_translation_PSTA_sec_SEC61SEC63C_complex
   PAS_chr4_0254_translocate_2 → PAS_chr4_0254_translocate_3  (cytoplasm)

14393. PAS_chr4_0254_ERNG_NG_OSTC_complex ER N-glycosylation (PAS_chr4_0254_ERNG_NG_sec_OSTC_complex)
   2 (Glc)3(GlcNAc)2(Man)9(PP-Dol)1 + PAS_chr4_0254 → 2 Dolichyl phosphate + PAS_chr4_0254_G3M9  (endoplasmic reticulum)

14394. PAS_chr4_0254_ERNG_FLI_NG_Cwh41p_complex ER Glycan trimming I (PAS_chr4_0254_ERNG_FLI_NG_sec_Cwh41p_complex)
   2 H2O + PAS_chr4_0254_G3M9 → 2 D-Glucose + PAS_chr4_0254_G2M9  (endoplasmic reticulum)

14395. PAS_chr4_0254_ERNG_FLII_NG_Rot2p_complex ER Glycan trimming II (PAS_chr4_0254_ERNG_FLII_NG_sec_Rot2p_complex)
   2 H2O + PAS_chr4_0254_G2M9 → 2 D-Glucose + PAS_chr4_0254_G1M9  (endoplasmic reticulum)

14396. PAS_chr4_0254_ERNG_FLIII_NG_Rot2p_complex ER Glycan trimming III (PAS_chr4_0254_ERNG_FLIII_NG_sec_Rot2p_complex)
   2 H2O + PAS_chr4_0254_G1M9 → 2 D-Glucose + PAS_chr4_0254_M9  (endoplasmic reticulum)

14397. PAS_chr4_0254_ERNG_FLIV_NG_Mns1p_complex ER demanosylation I (PAS_chr4_0254_ERNG_FLIV_NG_sec_Mns1p_complex)
   2 H2O + PAS_chr4_0254_M9 → 2 D-Mannose + PAS_chr4_0254_M8  (endoplasmic reticulum)

14398. PAS_chr4_0254_M8_COPII_TransM_ERGL1B_sec_Sec12p_Sar1p_Sec23p_Sec24p_Bet1p_Bos1p_complex Pre budding complex forming for soluble proteins (PAS_chr4_0254_COPII_TransM_ERGL1B_sec_Sec12p_Sar1p_Sec23p_Sec24p_Bet1p_Bos1p_complex)
   H2O + GTP + PAS_chr4_0254_M8 → Phosphate + H+ + GDP + PAS_chr4_0254_M8_COP_coated  (endoplasmic reticulum)

14399. PAS_chr4_0254_M8_COPII_TransM_ERGL1B_sec_Sec12p_Sar1p_Shl23p_Lst1p_Bet1p_Bos1p_complex Pre budding complex forming for soluble proteins (PAS_chr4_0254_COPII_TransM_ERGL1B_sec_Sec12p_Sar1p_Shl23p_Lst1p_Bet1p_Bos1p_complex)
   H2O + GTP + PAS_chr4_0254_M8 → Phosphate + H+ + GDP + PAS_chr4_0254_M8_COP_coated  (endoplasmic reticulum)

14400. PAS chr4 0254 M9 ERAD misfold sec Kar2p complex (PAS_chr4_0254_misfold_ERAD_sec_Kar2p_complex)
   16 ATP + 16 H2O + PAS_chr4_0254_M9 → 16 ADP + 16 Phosphate + 16 H+ + PAS_chr4_0254_M9_misf  (endoplasmic reticulum)

14401. PAS chr4 0254 M9 ERAD2B (PAS_chr4_0254_ERAD2B)
   PAS_chr4_0254_M9_misf → PAS_chr4_0254_M9_misf_G1  (endoplasmic reticulum)

14402. PAS_chr4_0254_M9_ER demanosylation_s_ERAD3A_sec_Mns1p_complex (PAS_chr4_0254_ERAD3A_sec_Mns1p_complex)
   2 H2O + PAS_chr4_0254_M9_misf_G1 → 2 D-Mannose + PAS_chr4_0254_M9_misf_G2  (endoplasmic reticulum)

14403. PAS_chr4_0254_M9_ERNG_FL_NG_Htm1p_Pdi1P complex ER demanosylation (PAS_chr4_0254_ERAD4A_sec_Mnl1p_Pdi1p_complex)
   2 H2O + PAS_chr4_0254_M9_misf_G2 → 2 D-Mannose + PAS_chr4_0254_M9_misf_G3  (endoplasmic reticulum)

14404. PAS chr4 0254 M9 GPImisfoldII (PAS_chr4_0254_ERAD5B)
   PAS_chr4_0254_M9_misf_G3 → PAS_chr4_0254_M9_misf_G4  (endoplasmic reticulum)

14405. PAS chr4 0254 M9 sec Ubc6p Ubc7p Hrd1p Hrd3p Der1p complex (PAS_chr4_0254_ERADM_sec_Ubc6p_Ubc7p_Hrd1p_Hrd3p_Der1p_complex)
   PAS_chr4_0254_M9_misf_G4 → PAS_chr4_0254_M9_misf_G5  (endoplasmic reticulum)

14406. PAS chr4 0254 M9 ERADM2 sec Ubc6p Ubc7p Doa10p complex (PAS_chr4_0254_ERADM2_sec_Ubc6p_Ubc7p_Doa10p_complex)
   PAS_chr4_0254_M9_misf_G4 → PAS_chr4_0254_M9_misf_G5  (endoplasmic reticulum)

14407. PAS chr4 0254 M9 cycle accumulation (PAS_chr4_0254_cycle_accumulation)
   PAS_chr4_0254_M9_misf → PAS_chr4_0254_M9_misf2  (endoplasmic reticulum)

14408. PAS chr4 0254 M9 cycle accumulation sec acc kar2p complex (PAS_chr4_0254_cycle_accumulation_sec_acc_Kar2p_complex)
   160 ATP + 160 H2O + PAS_chr4_0254_M9_misf2 → 160 ADP + 160 Phosphate + 160 H+ + PAS_chr4_0254_M9_misfolding_acc  (endoplasmic reticulum)

14409. PAS_chr4_0255 folding into c (PAS_chr4_0255_folding_c)
   PAS_chr4_0255_peptide → PAS_chr4_0255_folding  (cytoplasm)

14410. PAS_chr4_0255 Misfolding (PAS_chr4_0255_misfold_c)
   PAS_chr4_0255_folding → PAS_chr4_0255_misfolding  (cytoplasm)

14411. PAS_chr4_0255 Misfolding (PAS_chr4_0255_degradation_misfolding_c)
   PAS_chr4_0255_misfolding → PAS_chr4_0255_subunit  (cytoplasm)

14412. r_PAS_chr4_0255_subunit_degradation
   148 H2O + 148 ATP + PAS_chr4_0255_subunit → 148 H+ + 148 Phosphate + 4 L-Glutamine + 16 L-Glutamate + 148 ADP + 2 L-Methionine + 6 L-Serine + 12 L-Alanine + 8 L-Aspartate + 3 Glycine + 6 L-Asparagine + 5 L-Arginine + L-Tryptophan + 3 L-Phenylalanine + 16 L-Lysine + L-Tyrosine + 4 L-Threonine + 12 L-Leucine + 4 L-Histidine + 6 L-Valine + 2 L-Proline + 4 L-Isoleucine  (cytoplasm)

14413. PAS_chr4_0259_Post_translation_PSTA_sec_RAC_complex
   PAS_chr4_0259_peptide → PAS_chr4_0259_translocate_1  (cytoplasm)

14414. PAS_chr4_0259_Post_translation_PSTA_sec_Ssa1_Ydj1_Snl1_complex
   H2O + ATP + PAS_chr4_0259_translocate_1 → H+ + Phosphate + ADP + PAS_chr4_0259_translocate_2  (cytoplasm)

14415. PAS_chr4_0259_Post_translation_PSTA_sec_SEC61SEC63C_complex
   PAS_chr4_0259_translocate_2 → PAS_chr4_0259_translocate_3  (cytoplasm)

14416. PAS_chr4_0264_Post_translation_PSTA_sec_RAC_complex
   PAS_chr4_0264_peptide → PAS_chr4_0264_translocate_1  (cytoplasm)

14417. PAS_chr4_0264_Post_translation_PSTA_sec_Ssa1_Ydj1_Snl1_complex
   H2O + ATP + PAS_chr4_0264_translocate_1 → H+ + Phosphate + ADP + PAS_chr4_0264_translocate_2  (cytoplasm)

14418. PAS_chr4_0264_Post_translation_PSTA_sec_SEC61SEC63C_complex
   PAS_chr4_0264_translocate_2 → PAS_chr4_0264_translocate_3  (cytoplasm)

14419. PAS_chr4_0266 folding into c (PAS_chr4_0266_folding_c)
   PAS_chr4_0266_peptide → PAS_chr4_0266_folding  (cytoplasm)

14420. PAS_chr4_0266 Misfolding (PAS_chr4_0266_misfold_c)
   PAS_chr4_0266_folding → PAS_chr4_0266_misfolding  (cytoplasm)

14421. PAS_chr4_0266 Misfolding (PAS_chr4_0266_degradation_misfolding_c)
   PAS_chr4_0266_misfolding → PAS_chr4_0266_subunit  (cytoplasm)

14422. r_PAS_chr4_0266_subunit_degradation
   652 H2O + 652 ATP + PAS_chr4_0266_subunit → 652 H+ + 652 Phosphate + 22 L-Glutamine + 40 L-Glutamate + 652 ADP + 16 L-Methionine + 30 L-Serine + 28 L-Alanine + 28 L-Aspartate + 27 Glycine + 22 L-Asparagine + 31 L-Arginine + 4 L-Tryptophan + 20 L-Phenylalanine + 36 L-Lysine + 24 L-Tyrosine + 29 L-Threonine + 7 L-Cysteine + 40 L-Leucine + 17 L-Histidine + 36 L-Valine + 21 L-Proline + 25 L-Isoleucine  (cytoplasm)

14423. PAS_chr4_0276 folding into c (PAS_chr4_0276_folding_c)
   PAS_chr4_0276_peptide → PAS_chr4_0276_folding  (cytoplasm)

14424. PAS_chr4_0276 Misfolding (PAS_chr4_0276_misfold_c)
   PAS_chr4_0276_folding → PAS_chr4_0276_misfolding  (cytoplasm)

14425. PAS_chr4_0276 Misfolding (PAS_chr4_0276_degradation_misfolding_c)
   PAS_chr4_0276_misfolding → PAS_chr4_0276_subunit  (cytoplasm)

14426. r_PAS_chr4_0276_subunit_degradation
   644 H2O + 644 ATP + PAS_chr4_0276_subunit → 644 H+ + 644 Phosphate + 25 L-Glutamine + 34 L-Glutamate + 644 ADP + 15 L-Methionine + 29 L-Serine + 31 L-Alanine + 36 L-Aspartate + 30 Glycine + 22 L-Asparagine + 22 L-Arginine + 8 L-Tryptophan + 27 L-Phenylalanine + 41 L-Lysine + 14 L-Tyrosine + 23 L-Threonine + 55 L-Leucine + 12 L-Histidine + 27 L-Valine + 22 L-Proline + 24 L-Isoleucine  (cytoplasm)

14427. PAS_chr4_0280 folding into c (PAS_chr4_0280_folding_c)
   PAS_chr4_0280_peptide → PAS_chr4_0280_folding  (cytoplasm)

14428. PAS_chr4_0280 Misfolding (PAS_chr4_0280_misfold_c)
   PAS_chr4_0280_folding → PAS_chr4_0280_misfolding  (cytoplasm)

14429. PAS_chr4_0280 Misfolding (PAS_chr4_0280_degradation_misfolding_c)
   PAS_chr4_0280_misfolding → PAS_chr4_0280_subunit  (cytoplasm)

14430. r_PAS_chr4_0280_subunit_degradation
   312 H2O + 312 ATP + PAS_chr4_0280_subunit → 312 H+ + 312 Phosphate + 9 L-Glutamine + 20 L-Glutamate + 312 ADP + 9 L-Methionine + 18 L-Serine + 15 L-Alanine + 11 L-Aspartate + 14 Glycine + 9 L-Asparagine + 9 L-Arginine + 3 L-Tryptophan + 5 L-Phenylalanine + 15 L-Lysine + 10 L-Tyrosine + 16 L-Threonine + 6 L-Cysteine + 21 L-Leucine + 5 L-Histidine + 18 L-Valine + 10 L-Proline + 18 L-Isoleucine  (cytoplasm)

14431. PAS_chr4_0283_Post_translation_PSTA_sec_RAC_complex
   PAS_chr4_0283_peptide → PAS_chr4_0283_translocate_1  (cytoplasm)

14432. PAS_chr4_0283_Post_translation_PSTA_sec_Ssa1_Ydj1_Snl1_complex
   H2O + ATP + PAS_chr4_0283_translocate_1 → H+ + Phosphate + ADP + PAS_chr4_0283_translocate_2  (cytoplasm)

14433. PAS_chr4_0283_Post_translation_PSTA_sec_SEC61SEC63C_complex
   PAS_chr4_0283_translocate_2 → PAS_chr4_0283_translocate_3  (cytoplasm)

14434. PAS_chr4_0283_ERNG_NG_OSTC_complex ER N-glycosylation (PAS_chr4_0283_ERNG_NG_sec_OSTC_complex)
   (Glc)3(GlcNAc)2(Man)9(PP-Dol)1 + PAS_chr4_0283 → Dolichyl phosphate + PAS_chr4_0283_G3M9  (endoplasmic reticulum)

14435. PAS_chr4_0283_ERNG_FLI_NG_Cwh41p_complex ER Glycan trimming I (PAS_chr4_0283_ERNG_FLI_NG_sec_Cwh41p_complex)
   H2O + PAS_chr4_0283_G3M9 → D-Glucose + PAS_chr4_0283_G2M9  (endoplasmic reticulum)

14436. PAS_chr4_0283_ERNG_FLII_NG_Rot2p_complex ER Glycan trimming II (PAS_chr4_0283_ERNG_FLII_NG_sec_Rot2p_complex)
   H2O + PAS_chr4_0283_G2M9 → D-Glucose + PAS_chr4_0283_G1M9  (endoplasmic reticulum)

14437. PAS_chr4_0283_ERNG_FLIII_NG_Rot2p_complex ER Glycan trimming III (PAS_chr4_0283_ERNG_FLIII_NG_sec_Rot2p_complex)
   H2O + PAS_chr4_0283_G1M9 → D-Glucose + PAS_chr4_0283_M9  (endoplasmic reticulum)

14438. PAS_chr4_0283_ERNG_FLIV_NG_Mns1p_complex ER demanosylation I (PAS_chr4_0283_ERNG_FLIV_NG_sec_Mns1p_complex)
   H2O + PAS_chr4_0283_M9 → D-Mannose + PAS_chr4_0283_M8  (endoplasmic reticulum)

14439. PAS_chr4_0283_M8_COPII_TransM_ERGL1B_sec_Sec12p_Sar1p_Sec23p_Sec24p_Bet1p_Bos1p_complex Pre budding complex forming for soluble proteins (PAS_chr4_0283_COPII_TransM_ERGL1B_sec_Sec12p_Sar1p_Sec23p_Sec24p_Bet1p_Bos1p_complex)
   H2O + GTP + PAS_chr4_0283_M8 → Phosphate + H+ + GDP + PAS_chr4_0283_M8_COP_coated  (endoplasmic reticulum)

14440. PAS_chr4_0283_M8_COPII_TransM_ERGL1B_sec_Sec12p_Sar1p_Shl23p_Lst1p_Bet1p_Bos1p_complex Pre budding complex forming for soluble proteins (PAS_chr4_0283_COPII_TransM_ERGL1B_sec_Sec12p_Sar1p_Shl23p_Lst1p_Bet1p_Bos1p_complex)
   H2O + GTP + PAS_chr4_0283_M8 → Phosphate + H+ + GDP + PAS_chr4_0283_M8_COP_coated  (endoplasmic reticulum)

14441. PAS chr4 0283 M9 ERAD misfold sec Kar2p complex (PAS_chr4_0283_misfold_ERAD_sec_Kar2p_complex)
   5 ATP + 5 H2O + PAS_chr4_0283_M9 → 5 ADP + 5 Phosphate + 5 H+ + PAS_chr4_0283_M9_misf  (endoplasmic reticulum)

14442. PAS chr4 0283 M9 ERAD2B (PAS_chr4_0283_ERAD2B)
   PAS_chr4_0283_M9_misf → PAS_chr4_0283_M9_misf_G1  (endoplasmic reticulum)

14443. PAS_chr4_0283_M9_ER demanosylation_s_ERAD3A_sec_Mns1p_complex (PAS_chr4_0283_ERAD3A_sec_Mns1p_complex)
   H2O + PAS_chr4_0283_M9_misf_G1 → D-Mannose + PAS_chr4_0283_M9_misf_G2  (endoplasmic reticulum)

14444. PAS_chr4_0283_M9_ERNG_FL_NG_Htm1p_Pdi1P complex ER demanosylation (PAS_chr4_0283_ERAD4A_sec_Mnl1p_Pdi1p_complex)
   H2O + PAS_chr4_0283_M9_misf_G2 → D-Mannose + PAS_chr4_0283_M9_misf_G3  (endoplasmic reticulum)

14445. PAS chr4 0283 M9 GPImisfoldII (PAS_chr4_0283_ERAD5B)
   PAS_chr4_0283_M9_misf_G3 → PAS_chr4_0283_M9_misf_G4  (endoplasmic reticulum)

14446. PAS_chr4_0283_M9_Survaliancecplx formation of misfoled protein_Yos9p_Hrd3p_Hrd1p_Usa1p_Der1p (PAS_chr4_0283_ERADL_sec_Ubc6p_Ubc7p_Yos9p_Hrd1p_Hrd3p_Der1p_Usa1p_complex)
   PAS_chr4_0283_M9_misf_G4 → PAS_chr4_0283_M9_misf_G5  (endoplasmic reticulum)

14447. PAS chr4 0283 M9 cycle accumulation (PAS_chr4_0283_cycle_accumulation)
   PAS_chr4_0283_M9_misf → PAS_chr4_0283_M9_misf2  (endoplasmic reticulum)

14448. PAS chr4 0283 M9 cycle accumulation sec acc kar2p complex (PAS_chr4_0283_cycle_accumulation_sec_acc_Kar2p_complex)
   50 ATP + 50 H2O + PAS_chr4_0283_M9_misf2 → 50 ADP + 50 Phosphate + 50 H+ + PAS_chr4_0283_M9_misfolding_acc  (endoplasmic reticulum)

14449. PAS_chr4_0284_Post_translation_PSTA_sec_RAC_complex
   PAS_chr4_0284_peptide → PAS_chr4_0284_translocate_1  (cytoplasm)

14450. PAS_chr4_0284_Post_translation_PSTA_sec_Ssa1_Ydj1_Snl1_complex
   H2O + ATP + PAS_chr4_0284_translocate_1 → H+ + Phosphate + ADP + PAS_chr4_0284_translocate_2  (cytoplasm)

14451. PAS_chr4_0284_Post_translation_PSTA_sec_SEC61SEC63C_complex
   PAS_chr4_0284_translocate_2 → PAS_chr4_0284_translocate_3  (cytoplasm)

14452. PAS_chr4_0285 folding into c (PAS_chr4_0285_folding_c)
   PAS_chr4_0285_peptide → PAS_chr4_0285_folding  (cytoplasm)

14453. PAS_chr4_0285 Misfolding (PAS_chr4_0285_misfold_c)
   PAS_chr4_0285_folding → PAS_chr4_0285_misfolding  (cytoplasm)

14454. PAS_chr4_0285 Misfolding (PAS_chr4_0285_degradation_misfolding_c)
   PAS_chr4_0285_misfolding → PAS_chr4_0285_subunit  (cytoplasm)

14455. r_PAS_chr4_0285_subunit_degradation
   406 H2O + 406 ATP + PAS_chr4_0285_subunit → 406 H+ + 406 Phosphate + 8 L-Glutamine + 28 L-Glutamate + 406 ADP + 7 L-Methionine + 22 L-Serine + 28 L-Alanine + 21 L-Aspartate + 23 Glycine + 14 L-Asparagine + 10 L-Arginine + 2 L-Tryptophan + 10 L-Phenylalanine + 24 L-Lysine + 6 L-Tyrosine + 14 L-Threonine + 3 L-Cysteine + 36 L-Leucine + 4 L-Histidine + 23 L-Valine + 9 L-Proline + 22 L-Isoleucine  (cytoplasm)

14456. PAS_chr4_0287_Post_translation_PSTA_sec_RAC_complex
   PAS_chr4_0287_peptide → PAS_chr4_0287_translocate_1  (cytoplasm)

14457. PAS_chr4_0287_Post_translation_PSTA_sec_Ssa1_Ydj1_Snl1_complex
   H2O + ATP + PAS_chr4_0287_translocate_1 → H+ + Phosphate + ADP + PAS_chr4_0287_translocate_2  (cytoplasm)

14458. PAS_chr4_0287_Post_translation_PSTA_sec_SEC61SEC63C_complex
   PAS_chr4_0287_translocate_2 → PAS_chr4_0287_translocate_3  (cytoplasm)

14459. PAS_chr4_0287_ERNG_NG_OSTC_complex ER N-glycosylation (PAS_chr4_0287_ERNG_NG_sec_OSTC_complex)
   (Glc)3(GlcNAc)2(Man)9(PP-Dol)1 + PAS_chr4_0287 → Dolichyl phosphate + PAS_chr4_0287_G3M9  (endoplasmic reticulum)

14460. PAS_chr4_0287_ERNG_FLI_NG_Cwh41p_complex ER Glycan trimming I (PAS_chr4_0287_ERNG_FLI_NG_sec_Cwh41p_complex)
   H2O + PAS_chr4_0287_G3M9 → D-Glucose + PAS_chr4_0287_G2M9  (endoplasmic reticulum)

14461. PAS_chr4_0287_ERNG_FLII_NG_Rot2p_complex ER Glycan trimming II (PAS_chr4_0287_ERNG_FLII_NG_sec_Rot2p_complex)
   H2O + PAS_chr4_0287_G2M9 → D-Glucose + PAS_chr4_0287_G1M9  (endoplasmic reticulum)

14462. PAS_chr4_0287_ERNG_FLIII_NG_Rot2p_complex ER Glycan trimming III (PAS_chr4_0287_ERNG_FLIII_NG_sec_Rot2p_complex)
   H2O + PAS_chr4_0287_G1M9 → D-Glucose + PAS_chr4_0287_M9  (endoplasmic reticulum)

14463. PAS_chr4_0287_ERNG_FLIV_NG_Mns1p_complex ER demanosylation I (PAS_chr4_0287_ERNG_FLIV_NG_sec_Mns1p_complex)
   H2O + PAS_chr4_0287_M9 → D-Mannose + PAS_chr4_0287_M8  (endoplasmic reticulum)

14464. PAS_chr4_0287_M8_COPII_TransM_ERGL1B_sec_Sec12p_Sar1p_Sec23p_Sec24p_Bet1p_Bos1p_complex Pre budding complex forming for soluble proteins (PAS_chr4_0287_COPII_TransM_ERGL1B_sec_Sec12p_Sar1p_Sec23p_Sec24p_Bet1p_Bos1p_complex)
   H2O + GTP + PAS_chr4_0287_M8 → Phosphate + H+ + GDP + PAS_chr4_0287_M8_COP_coated  (endoplasmic reticulum)

14465. PAS_chr4_0287_M8_COPII_TransM_ERGL1B_sec_Sec12p_Sar1p_Shl23p_Lst1p_Bet1p_Bos1p_complex Pre budding complex forming for soluble proteins (PAS_chr4_0287_COPII_TransM_ERGL1B_sec_Sec12p_Sar1p_Shl23p_Lst1p_Bet1p_Bos1p_complex)
   H2O + GTP + PAS_chr4_0287_M8 → Phosphate + H+ + GDP + PAS_chr4_0287_M8_COP_coated  (endoplasmic reticulum)

14466. PAS chr4 0287 M9 ERAD misfold sec Kar2p complex (PAS_chr4_0287_misfold_ERAD_sec_Kar2p_complex)
   15 ATP + 15 H2O + PAS_chr4_0287_M9 → 15 ADP + 15 Phosphate + 15 H+ + PAS_chr4_0287_M9_misf  (endoplasmic reticulum)

14467. PAS chr4 0287 M9 ERAD2B (PAS_chr4_0287_ERAD2B)
   PAS_chr4_0287_M9_misf → PAS_chr4_0287_M9_misf_G1  (endoplasmic reticulum)

14468. PAS_chr4_0287_M9_ER demanosylation_s_ERAD3A_sec_Mns1p_complex (PAS_chr4_0287_ERAD3A_sec_Mns1p_complex)
   H2O + PAS_chr4_0287_M9_misf_G1 → D-Mannose + PAS_chr4_0287_M9_misf_G2  (endoplasmic reticulum)

14469. PAS_chr4_0287_M9_ERNG_FL_NG_Htm1p_Pdi1P complex ER demanosylation (PAS_chr4_0287_ERAD4A_sec_Mnl1p_Pdi1p_complex)
   H2O + PAS_chr4_0287_M9_misf_G2 → D-Mannose + PAS_chr4_0287_M9_misf_G3  (endoplasmic reticulum)

14470. PAS chr4 0287 M9 GPImisfoldII (PAS_chr4_0287_ERAD5B)
   PAS_chr4_0287_M9_misf_G3 → PAS_chr4_0287_M9_misf_G4  (endoplasmic reticulum)

14471. PAS_chr4_0287_M9_Survaliancecplx formation of misfoled protein_Yos9p_Hrd3p_Hrd1p_Usa1p_Der1p (PAS_chr4_0287_ERADL_sec_Ubc6p_Ubc7p_Yos9p_Hrd1p_Hrd3p_Der1p_Usa1p_complex)
   PAS_chr4_0287_M9_misf_G4 → PAS_chr4_0287_M9_misf_G5  (endoplasmic reticulum)

14472. PAS chr4 0287 M9 cycle accumulation (PAS_chr4_0287_cycle_accumulation)
   PAS_chr4_0287_M9_misf → PAS_chr4_0287_M9_misf2  (endoplasmic reticulum)

14473. PAS chr4 0287 M9 cycle accumulation sec acc kar2p complex (PAS_chr4_0287_cycle_accumulation_sec_acc_Kar2p_complex)
   150 ATP + 150 H2O + PAS_chr4_0287_M9_misf2 → 150 ADP + 150 Phosphate + 150 H+ + PAS_chr4_0287_M9_misfolding_acc  (endoplasmic reticulum)

14474. PAS_chr4_0294 folding into c (PAS_chr4_0294_folding_c)
   PAS_chr4_0294_peptide → PAS_chr4_0294_folding  (cytoplasm)

14475. PAS_chr4_0294 Misfolding (PAS_chr4_0294_misfold_c)
   PAS_chr4_0294_folding → PAS_chr4_0294_misfolding  (cytoplasm)

14476. PAS_chr4_0294 Misfolding (PAS_chr4_0294_degradation_misfolding_c)
   PAS_chr4_0294_misfolding → PAS_chr4_0294_subunit  (cytoplasm)

14477. r_PAS_chr4_0294_subunit_degradation
   473 H2O + 473 ATP + PAS_chr4_0294_subunit → 473 H+ + 473 Phosphate + 12 L-Glutamine + 14 L-Glutamate + 473 ADP + 10 L-Methionine + 34 L-Serine + 41 L-Alanine + 19 L-Aspartate + 26 Glycine + 14 L-Asparagine + 10 L-Arginine + 4 L-Tryptophan + 16 L-Phenylalanine + 14 L-Lysine + 6 L-Tyrosine + 25 L-Threonine + 3 L-Cysteine + 41 L-Leucine + 6 L-Histidine + 28 L-Valine + 22 L-Proline + 20 L-Isoleucine  (cytoplasm)

14478. PAS_chr4_0300 folding into c (PAS_chr4_0300_folding_c)
   PAS_chr4_0300_peptide → PAS_chr4_0300_folding  (cytoplasm)

14479. PAS_chr4_0300 Misfolding (PAS_chr4_0300_misfold_c)
   PAS_chr4_0300_folding → PAS_chr4_0300_misfolding  (cytoplasm)

14480. PAS_chr4_0300 Misfolding (PAS_chr4_0300_degradation_misfolding_c)
   PAS_chr4_0300_misfolding → PAS_chr4_0300_subunit  (cytoplasm)

14481. r_PAS_chr4_0300_subunit_degradation
   549 H2O + 549 ATP + PAS_chr4_0300_subunit → 549 H+ + 549 Phosphate + 20 L-Glutamine + 33 L-Glutamate + 549 ADP + 10 L-Methionine + 21 L-Serine + 39 L-Alanine + 36 L-Aspartate + 24 Glycine + 20 L-Asparagine + 22 L-Arginine + L-Tryptophan + 13 L-Phenylalanine + 34 L-Lysine + 6 L-Tyrosine + 22 L-Threonine + 2 L-Cysteine + 47 L-Leucine + 3 L-Histidine + 29 L-Valine + 17 L-Proline + 25 L-Isoleucine  (cytoplasm)

14482. PAS_chr4_0314 folding into c (PAS_chr4_0314_folding_c)
   PAS_chr4_0314_peptide → PAS_chr4_0314_folding  (cytoplasm)

14483. PAS_chr4_0314 Misfolding (PAS_chr4_0314_misfold_c)
   PAS_chr4_0314_folding → PAS_chr4_0314_misfolding  (cytoplasm)

14484. PAS_chr4_0314 Misfolding (PAS_chr4_0314_degradation_misfolding_c)
   PAS_chr4_0314_misfolding → PAS_chr4_0314_subunit  (cytoplasm)

14485. r_PAS_chr4_0314_subunit_degradation
   782 H2O + 782 ATP + PAS_chr4_0314_subunit → 782 H+ + 782 Phosphate + 21 L-Glutamine + 37 L-Glutamate + 782 ADP + 19 L-Methionine + 37 L-Serine + 40 L-Alanine + 31 L-Aspartate + 37 Glycine + 35 L-Asparagine + 25 L-Arginine + 3 L-Tryptophan + 27 L-Phenylalanine + 38 L-Lysine + 18 L-Tyrosine + 33 L-Threonine + 10 L-Cysteine + 60 L-Leucine + 19 L-Histidine + 42 L-Valine + 28 L-Proline + 43 L-Isoleucine  (cytoplasm)

14486. PAS_chr4_0330 folding into c (PAS_chr4_0330_folding_c)
   PAS_chr4_0330_peptide → PAS_chr4_0330_folding  (cytoplasm)

14487. PAS_chr4_0330 Misfolding (PAS_chr4_0330_misfold_c)
   PAS_chr4_0330_folding → PAS_chr4_0330_misfolding  (cytoplasm)

14488. PAS_chr4_0330 Misfolding (PAS_chr4_0330_degradation_misfolding_c)
   PAS_chr4_0330_misfolding → PAS_chr4_0330_subunit  (cytoplasm)

14489. r_PAS_chr4_0330_subunit_degradation
   574 H2O + 574 ATP + PAS_chr4_0330_subunit → 574 H+ + 574 Phosphate + 10 L-Glutamine + 31 L-Glutamate + 574 ADP + 3 L-Methionine + 30 L-Serine + 46 L-Alanine + 22 L-Aspartate + 41 Glycine + 18 L-Asparagine + 13 L-Arginine + 3 L-Tryptophan + 24 L-Phenylalanine + 25 L-Lysine + 21 L-Tyrosine + 22 L-Threonine + 42 L-Leucine + 18 L-Histidine + 27 L-Valine + 23 L-Proline + 24 L-Isoleucine  (cytoplasm)

14490. PAS_chr4_0335 folding into c (PAS_chr4_0335_folding_c)
   PAS_chr4_0335_peptide → PAS_chr4_0335_folding  (cytoplasm)

14491. PAS_chr4_0335 Misfolding (PAS_chr4_0335_misfold_c)
   PAS_chr4_0335_folding → PAS_chr4_0335_misfolding  (cytoplasm)

14492. PAS_chr4_0335 Misfolding (PAS_chr4_0335_degradation_misfolding_c)
   PAS_chr4_0335_misfolding → PAS_chr4_0335_subunit  (cytoplasm)

14493. r_PAS_chr4_0335_subunit_degradation
   565 H2O + 565 ATP + PAS_chr4_0335_subunit → 565 H+ + 565 Phosphate + 19 L-Glutamine + 34 L-Glutamate + 565 ADP + 11 L-Methionine + 34 L-Serine + 24 L-Alanine + 20 L-Aspartate + 26 Glycine + 28 L-Asparagine + 14 L-Arginine + 2 L-Tryptophan + 28 L-Phenylalanine + 28 L-Lysine + 15 L-Tyrosine + 17 L-Threonine + 5 L-Cysteine + 43 L-Leucine + 13 L-Histidine + 39 L-Valine + 16 L-Proline + 20 L-Isoleucine  (cytoplasm)

14494. PAS_chr4_0336 folding into c (PAS_chr4_0336_folding_c)
   PAS_chr4_0336_peptide → PAS_chr4_0336_folding  (cytoplasm)

14495. PAS_chr4_0336 Misfolding (PAS_chr4_0336_misfold_c)
   PAS_chr4_0336_folding → PAS_chr4_0336_misfolding  (cytoplasm)

14496. PAS_chr4_0336 Misfolding (PAS_chr4_0336_degradation_misfolding_c)
   PAS_chr4_0336_misfolding → PAS_chr4_0336_subunit  (cytoplasm)

14497. r_PAS_chr4_0336_subunit_degradation
   461 H2O + 461 ATP + PAS_chr4_0336_subunit → 461 H+ + 461 Phosphate + 16 L-Glutamine + 25 L-Glutamate + 461 ADP + 3 L-Methionine + 25 L-Serine + 30 L-Alanine + 21 L-Aspartate + 18 Glycine + 19 L-Asparagine + 11 L-Arginine + 3 L-Tryptophan + 22 L-Phenylalanine + 27 L-Lysine + 10 L-Tyrosine + 24 L-Threonine + 33 L-Leucine + 7 L-Histidine + 26 L-Valine + 18 L-Proline + 18 L-Isoleucine  (cytoplasm)

14498. PAS_chr4_0338 folding into c (PAS_chr4_0338_folding_c)
   PAS_chr4_0338_peptide → PAS_chr4_0338_folding  (cytoplasm)

14499. PAS_chr4_0338 Misfolding (PAS_chr4_0338_misfold_c)
   PAS_chr4_0338_folding → PAS_chr4_0338_misfolding  (cytoplasm)

14500. PAS_chr4_0338 Misfolding (PAS_chr4_0338_degradation_misfolding_c)
   PAS_chr4_0338_misfolding → PAS_chr4_0338_subunit  (cytoplasm)

14501. r_PAS_chr4_0338_subunit_degradation
   334 H2O + 334 ATP + PAS_chr4_0338_subunit → 334 H+ + 334 Phosphate + 12 L-Glutamine + 19 L-Glutamate + 334 ADP + 8 L-Methionine + 13 L-Serine + 28 L-Alanine + 10 L-Aspartate + 30 Glycine + 11 L-Asparagine + 6 L-Arginine + 11 L-Phenylalanine + 16 L-Lysine + 5 L-Tyrosine + 15 L-Threonine + 2 L-Cysteine + 25 L-Leucine + 2 L-Histidine + 21 L-Valine + 10 L-Proline + 14 L-Isoleucine  (cytoplasm)

14502. PAS_chr4_0339 folding into c (PAS_chr4_0339_folding_c)
   PAS_chr4_0339_peptide → PAS_chr4_0339_folding  (cytoplasm)

14503. PAS_chr4_0339 Misfolding (PAS_chr4_0339_misfold_c)
   PAS_chr4_0339_folding → PAS_chr4_0339_misfolding  (cytoplasm)

14504. PAS_chr4_0339 Misfolding (PAS_chr4_0339_degradation_misfolding_c)
   PAS_chr4_0339_misfolding → PAS_chr4_0339_subunit  (cytoplasm)

14505. r_PAS_chr4_0339_subunit_degradation
   418 H2O + 418 ATP + PAS_chr4_0339_subunit → 418 H+ + 418 Phosphate + 13 L-Glutamine + 24 L-Glutamate + 418 ADP + 9 L-Methionine + 21 L-Serine + 16 L-Alanine + 21 L-Aspartate + 20 Glycine + 12 L-Asparagine + 12 L-Arginine + 10 L-Tryptophan + 18 L-Phenylalanine + 26 L-Lysine + 16 L-Tyrosine + 9 L-Threonine + 7 L-Cysteine + 26 L-Leucine + 7 L-Histidine + 27 L-Valine + 12 L-Proline + 17 L-Isoleucine  (cytoplasm)

14506. PAS_chr4_0341 folding into c (PAS_chr4_0341_folding_c)
   PAS_chr4_0341_peptide → PAS_chr4_0341_folding  (cytoplasm)

14507. PAS_chr4_0341 Misfolding (PAS_chr4_0341_misfold_c)
   PAS_chr4_0341_folding → PAS_chr4_0341_misfolding  (cytoplasm)

14508. PAS_chr4_0341 Misfolding (PAS_chr4_0341_degradation_misfolding_c)
   PAS_chr4_0341_misfolding → PAS_chr4_0341_subunit  (cytoplasm)

14509. r_PAS_chr4_0341_subunit_degradation
   400 H2O + 400 ATP + PAS_chr4_0341_subunit → 400 H+ + 400 Phosphate + 12 L-Glutamine + 13 L-Glutamate + 400 ADP + 3 L-Methionine + 13 L-Serine + 28 L-Alanine + 17 L-Aspartate + 31 Glycine + 17 L-Asparagine + 4 L-Arginine + 2 L-Tryptophan + 13 L-Phenylalanine + 20 L-Lysine + 9 L-Tyrosine + 20 L-Threonine + L-Cysteine + 23 L-Leucine + 10 L-Histidine + 28 L-Valine + 16 L-Proline + 29 L-Isoleucine  (cytoplasm)

14510. PAS_chr4_0342 signal peptide recognition (PAS_chr4_0342_co_translation_TC_sec_SRPC_complex)
   PAS_chr4_0342_peptide → PAS_chr4_0342_translocate_1  (cytoplasm)

14511. PAS_chr4_0342 signal peptide recognition (PAS_chr4_0342_co_translation_TC_sec_SRC_complex)
   PAS_chr4_0342_translocate_1 → PAS_chr4_0342_translocate_2  (cytoplasm)

14512. Biding of PAS_chr4_0342-SRPC-SRC to the translocator SEC61C SRCPC and SRC dissociation (PAS_chr4_0342_co_translation_TC_sec_SEC61C_complex)
   2 H2O + 2 GTP + PAS_chr4_0342_translocate_2 → H+ + 2 Phosphate + 2 GDP + PAS_chr4_0342_translocate_3  (cytoplasm)

14513. Biding of PAS_chr4_0342-SRPC-SRC to the translocator SEC61C alternative SRCPC and SRC dissociation (PAS_chr4_0342_co_translation_TC_sec_SSH1C_complex)
   2 H2O + 2 GTP + PAS_chr4_0342_translocate_2 → H+ + 2 Phosphate + 2 GDP + PAS_chr4_0342_translocate_3  (cytoplasm)

14514. PAS_chr4_0342_ERNG_NG_OSTC_complex ER N-glycosylation (PAS_chr4_0342_ERNG_NG_sec_OSTC_complex)
   8 (Glc)3(GlcNAc)2(Man)9(PP-Dol)1 + PAS_chr4_0342 → 8 Dolichyl phosphate + PAS_chr4_0342_G3M9  (endoplasmic reticulum)

14515. PAS_chr4_0342_ERNG_FLI_NG_Cwh41p_complex ER Glycan trimming I (PAS_chr4_0342_ERNG_FLI_NG_sec_Cwh41p_complex)
   8 H2O + PAS_chr4_0342_G3M9 → 8 D-Glucose + PAS_chr4_0342_G2M9  (endoplasmic reticulum)

14516. PAS_chr4_0342_ERNG_FLII_NG_Rot2p_complex ER Glycan trimming II (PAS_chr4_0342_ERNG_FLII_NG_sec_Rot2p_complex)
   8 H2O + PAS_chr4_0342_G2M9 → 8 D-Glucose + PAS_chr4_0342_G1M9  (endoplasmic reticulum)

14517. PAS_chr4_0342_ERNG_FLIII_NG_Rot2p_complex ER Glycan trimming III (PAS_chr4_0342_ERNG_FLIII_NG_sec_Rot2p_complex)
   8 H2O + PAS_chr4_0342_G1M9 → 8 D-Glucose + PAS_chr4_0342_M9  (endoplasmic reticulum)

14518. PAS_chr4_0342_ERNG_FLIV_NG_Mns1p_complex ER demanosylation I (PAS_chr4_0342_ERNG_FLIV_NG_sec_Mns1p_complex)
   8 H2O + PAS_chr4_0342_M9 → 8 D-Mannose + PAS_chr4_0342_M8  (endoplasmic reticulum)

14519. PAS_chr4_0342_M8_COPII_TransM_ERGL1B_sec_Sec12p_Sar1p_Sec23p_Sec24p_Bet1p_Bos1p_complex Pre budding complex forming for soluble proteins (PAS_chr4_0342_COPII_TransM_ERGL1B_sec_Sec12p_Sar1p_Sec23p_Sec24p_Bet1p_Bos1p_complex)
   H2O + GTP + PAS_chr4_0342_M8 → Phosphate + H+ + GDP + PAS_chr4_0342_M8_COP_coated  (endoplasmic reticulum)

14520. PAS_chr4_0342_M8_COPII_TransM_ERGL1B_sec_Sec12p_Sar1p_Shl23p_Lst1p_Bet1p_Bos1p_complex Pre budding complex forming for soluble proteins (PAS_chr4_0342_COPII_TransM_ERGL1B_sec_Sec12p_Sar1p_Shl23p_Lst1p_Bet1p_Bos1p_complex)
   H2O + GTP + PAS_chr4_0342_M8 → Phosphate + H+ + GDP + PAS_chr4_0342_M8_COP_coated  (endoplasmic reticulum)

14521. PAS chr4 0342 M9 ERAD misfold sec Kar2p complex (PAS_chr4_0342_misfold_ERAD_sec_Kar2p_complex)
   25 ATP + 25 H2O + PAS_chr4_0342_M9 → 25 ADP + 25 Phosphate + 25 H+ + PAS_chr4_0342_M9_misf  (endoplasmic reticulum)

14522. PAS chr4 0342 M9 ERAD2B (PAS_chr4_0342_ERAD2B)
   PAS_chr4_0342_M9_misf → PAS_chr4_0342_M9_misf_G1  (endoplasmic reticulum)

14523. PAS_chr4_0342_M9_ER demanosylation_s_ERAD3A_sec_Mns1p_complex (PAS_chr4_0342_ERAD3A_sec_Mns1p_complex)
   8 H2O + PAS_chr4_0342_M9_misf_G1 → 8 D-Mannose + PAS_chr4_0342_M9_misf_G2  (endoplasmic reticulum)

14524. PAS_chr4_0342_M9_ERNG_FL_NG_Htm1p_Pdi1P complex ER demanosylation (PAS_chr4_0342_ERAD4A_sec_Mnl1p_Pdi1p_complex)
   8 H2O + PAS_chr4_0342_M9_misf_G2 → 8 D-Mannose + PAS_chr4_0342_M9_misf_G3  (endoplasmic reticulum)

14525. PAS chr4 0342 M9 GPImisfoldII (PAS_chr4_0342_ERAD5B)
   PAS_chr4_0342_M9_misf_G3 → PAS_chr4_0342_M9_misf_G4  (endoplasmic reticulum)

14526. PAS_chr4_0342_M9_Survaliancecplx formation of misfoled protein_Yos9p_Hrd3p_Hrd1p_Usa1p_Der1p (PAS_chr4_0342_ERADL_sec_Ubc6p_Ubc7p_Yos9p_Hrd1p_Hrd3p_Der1p_Usa1p_complex)
   PAS_chr4_0342_M9_misf_G4 → PAS_chr4_0342_M9_misf_G5  (endoplasmic reticulum)

14527. PAS chr4 0342 M9 cycle accumulation (PAS_chr4_0342_cycle_accumulation)
   PAS_chr4_0342_M9_misf → PAS_chr4_0342_M9_misf2  (endoplasmic reticulum)

14528. PAS chr4 0342 M9 cycle accumulation sec acc kar2p complex (PAS_chr4_0342_cycle_accumulation_sec_acc_Kar2p_complex)
   250 ATP + 250 H2O + PAS_chr4_0342_M9_misf2 → 250 ADP + 250 Phosphate + 250 H+ + PAS_chr4_0342_M9_misfolding_acc  (endoplasmic reticulum)

14529. PAS_chr4_0343 folding into c (PAS_chr4_0343_folding_c)
   PAS_chr4_0343_peptide → PAS_chr4_0343_folding  (cytoplasm)

14530. PAS_chr4_0343 Misfolding (PAS_chr4_0343_misfold_c)
   PAS_chr4_0343_folding → PAS_chr4_0343_misfolding  (cytoplasm)

14531. PAS_chr4_0343 Misfolding (PAS_chr4_0343_degradation_misfolding_c)
   PAS_chr4_0343_misfolding → PAS_chr4_0343_subunit  (cytoplasm)

14532. r_PAS_chr4_0343_subunit_degradation
   341 H2O + 341 ATP + PAS_chr4_0343_subunit → 341 H+ + 341 Phosphate + 19 L-Glutamine + 17 L-Glutamate + 341 ADP + 3 L-Methionine + 22 L-Serine + 14 L-Alanine + 18 L-Aspartate + 24 Glycine + 9 L-Asparagine + 9 L-Arginine + 7 L-Tryptophan + 10 L-Phenylalanine + 16 L-Lysine + 5 L-Tyrosine + 12 L-Threonine + 5 L-Cysteine + 26 L-Leucine + 7 L-Histidine + 23 L-Valine + 4 L-Proline + 14 L-Isoleucine  (cytoplasm)

14533. PAS_chr4_0344 folding into c (PAS_chr4_0344_folding_c)
   PAS_chr4_0344_peptide → PAS_chr4_0344_folding  (cytoplasm)

14534. PAS_chr4_0344 Misfolding (PAS_chr4_0344_misfold_c)
   PAS_chr4_0344_folding → PAS_chr4_0344_misfolding  (cytoplasm)

14535. PAS_chr4_0344 Misfolding (PAS_chr4_0344_degradation_misfolding_c)
   PAS_chr4_0344_misfolding → PAS_chr4_0344_subunit  (cytoplasm)

14536. r_PAS_chr4_0344_subunit_degradation
   395 H2O + 395 ATP + PAS_chr4_0344_subunit → 395 H+ + 395 Phosphate + 6 L-Glutamine + 29 L-Glutamate + 395 ADP + 7 L-Methionine + 21 L-Serine + 21 L-Alanine + 19 L-Aspartate + 19 Glycine + 18 L-Asparagine + 13 L-Arginine + 4 L-Tryptophan + 8 L-Phenylalanine + 21 L-Lysine + 15 L-Tyrosine + 18 L-Threonine + 7 L-Cysteine + 26 L-Leucine + 6 L-Histidine + 20 L-Valine + 14 L-Proline + 13 L-Isoleucine  (cytoplasm)

14537. PAS_chr4_0347_Post_translation_PSTA_sec_RAC_complex
   PAS_chr4_0347_peptide → PAS_chr4_0347_translocate_1  (cytoplasm)

14538. PAS_chr4_0347_Post_translation_PSTA_sec_Ssa1_Ydj1_Snl1_complex
   H2O + ATP + PAS_chr4_0347_translocate_1 → H+ + Phosphate + ADP + PAS_chr4_0347_translocate_2  (cytoplasm)

14539. PAS_chr4_0347_Post_translation_PSTA_sec_SEC61SEC63C_complex
   PAS_chr4_0347_translocate_2 → PAS_chr4_0347_translocate_3  (cytoplasm)

14540. PAS_chr4_0352 folding into c (PAS_chr4_0352_folding_c)
   PAS_chr4_0352_peptide → PAS_chr4_0352_folding  (cytoplasm)

14541. PAS_chr4_0352 Misfolding (PAS_chr4_0352_misfold_c)
   PAS_chr4_0352_folding → PAS_chr4_0352_misfolding  (cytoplasm)

14542. PAS_chr4_0352 Misfolding (PAS_chr4_0352_degradation_misfolding_c)
   PAS_chr4_0352_misfolding → PAS_chr4_0352_subunit  (cytoplasm)

14543. r_PAS_chr4_0352_subunit_degradation
   963 H2O + 963 ATP + PAS_chr4_0352_subunit → 963 H+ + 963 Phosphate + 20 L-Glutamine + 43 L-Glutamate + 963 ADP + 8 L-Methionine + 68 L-Serine + 42 L-Alanine + 43 L-Aspartate + 47 Glycine + 38 L-Asparagine + 30 L-Arginine + 2 L-Tryptophan + 36 L-Phenylalanine + 52 L-Lysine + 29 L-Tyrosine + 46 L-Threonine + 12 L-Cysteine + 85 L-Leucine + 17 L-Histidine + 36 L-Valine + 36 L-Proline + 52 L-Isoleucine  (cytoplasm)

14544. PAS_chr4_0355_Post_translation_PSTA_sec_RAC_complex
   PAS_chr4_0355_peptide → PAS_chr4_0355_translocate_1  (cytoplasm)

14545. PAS_chr4_0355_Post_translation_PSTA_sec_Ssa1_Ydj1_Snl1_complex
   H2O + ATP + PAS_chr4_0355_translocate_1 → H+ + Phosphate + ADP + PAS_chr4_0355_translocate_2  (cytoplasm)

14546. PAS_chr4_0355_Post_translation_PSTA_sec_SEC61SEC63C_complex
   PAS_chr4_0355_translocate_2 → PAS_chr4_0355_translocate_3  (cytoplasm)

14547. PAS_chr4_0356 folding into c (PAS_chr4_0356_folding_c)
   PAS_chr4_0356_peptide → PAS_chr4_0356_folding  (cytoplasm)

14548. PAS_chr4_0356 Misfolding (PAS_chr4_0356_misfold_c)
   PAS_chr4_0356_folding → PAS_chr4_0356_misfolding  (cytoplasm)

14549. PAS_chr4_0356 Misfolding (PAS_chr4_0356_degradation_misfolding_c)
   PAS_chr4_0356_misfolding → PAS_chr4_0356_subunit  (cytoplasm)